Folate biosynthesis in Pseudomonas sp. ATCC 13867
Subsystem of KBase model GCF_000349845.1, a genome-scale metabolic model of Pseudomonas sp. ATCC 13867. It holds 15 reactions and 14 genes.
The model file names no subsystems; reactions are grouped by the subsystem or pathway that their identifiers have in BiGG, VMH, KEGG or MetaCyc, so a group may be only a fragment of its pathway.

reaction | equation | compartment | EC | gene rule | PMID
5,6,7,8-tetrahydrobiopterin:NAD+ oxidoreductase | NADH + H+ + Dihydrobiopterin <=> NAD + Tetrahydrobiopterin | cytosol | 1.5.1.34, 1.6.99.7 | H681_RS23505 | -
5,6,7,8-tetrahydrobiopterin:NADP+ oxidoreductase | NADPH + H+ + Dihydrobiopterin <=> NADP + Tetrahydrobiopterin | cytosol | 1.5.1.34 | H681_RS23505 | -
chorismate:L-glutamine aminotransferase | L-Glutamine + Chorismate <=> L-Glutamate + ADC | cytosol | 2.6.1.85 | H681_RS02585 or H681_RS02585 or H681_RS10560 | -
7,8-dihydropteroate:L-glutamate ligase (ADP-forming) | ATP + L-Glutamate + Dihydropteroate => ADP + Phosphate + H+ + Dihydrofolate | cytosol | 6.3.2.12, 6.3.2.17 | H681_RS16690 | -
Tetrahydrofolate:L-glutamate gamma-ligase (ADP-forming) | ATP + L-Glutamate + Tetrahydrofolate => ADP + Phosphate + H+ + THF-L-glutamate | cytosol | 6.3.2.17 | H681_RS16690 | -
4-amino-4-deoxychorismate pyruvate-lyase | ADC => Pyruvate + H+ + ABEE | cytosol | 4.1.3.38 | H681_RS13320 and H681_RS16045 | -
2-amino-4-hydroxy-6-hydroxymethyl-7,8-dihydropteridine-diphosphate:4-aminobenzoate 2-amino-4-hydroxydihydropteridine-6-methenyltransferase | ABEE + 2-Amino-4-hydroxy-6-hydroxymethyl-7-8-dihydropteridinediphosphate => PPi + H+ + Dihydropteroate | cytosol | 2.5.1.15 | H681_RS21175 | -
2-amino-4-hydroxy-6-hydroxymethyl-7,8-dihydropteridine:4-aminobenzoate 2-amino-4-hydroxydihydropteridine-6-methenyltransferase | ABEE + 6-hydroxymethyl dihydropterin <=> H2O + Dihydropteroate | cytosol | 2.5.1.15 | H681_RS21175 | -
GTP 8,9-hydrolase | H2O + GTP => Formamidopyrimidine nucleoside triphosphate | cytosol | 3.5.4.16 | (H681_RS20005 and H681_RS10275) or H681_RS01115 | -
formamidopyrimidine nucleoside triphosphate amidohydrolase | H2O + Formamidopyrimidine nucleoside triphosphate <=> Formate + H+ + 2,5-Diaminopyrimidine nucleoside triphosphate | cytosol | 3.5.4.16 | (H681_RS20005 and H681_RS10275) or H681_RS01115 | -
2,5-Diaminopyrimidine nucleoside triphosphate mutase | 2,5-Diaminopyrimidine nucleoside triphosphate <=> 2,5-Diamino-6-(5'-triphosphoryl-3',4'-trihydroxy-2'-oxopentyl)- amino-4-oxopyrimidine | cytosol | 3.5.4.16 | (H681_RS20005 and H681_RS10275) or H681_RS01115 | -
2-Amino-4-hydroxy-6-(erythro-1,2,3-trihydroxypropyl) dihydropteridine triphosphate hydrolase | 2,5-Diamino-6-(5'-triphosphoryl-3',4'-trihydroxy-2'-oxopentyl)- amino-4-oxopyrimidine => H2O + 7,8-Dihydroneopterin 3'-triphosphate | cytosol | 3.5.4.16 | (H681_RS20005 and H681_RS10275) or H681_RS01115 | -
2-Amino-4-hydroxy-6-(erythro-1,2,3-trihydroxypropyl) dihydropteridine triphosphate phosphohydrolase (alkaline optimum) | 3 H2O + 7,8-Dihydroneopterin 3'-triphosphate => 3 Phosphate + 3 H+ + Dihydroneopterin | cytosol | 3.1.3.1 | H681_RS09340 | -
2-amino-4-hydroxy-6-(D-erythro-1,2,3-trihydroxypropyl)-7,8-dihydropteridine glycolaldehyde-lyase | Dihydroneopterin <=> Glycolaldehyde + 6-hydroxymethyl dihydropterin | cytosol | 4.1.2.25 | H681_RS02440 | -
ATP:2-amino-4-hydroxy-6-hydroxymethyl-7,8-dihydropteridine 6'-pyrophosphotransferase | ATP + 6-hydroxymethyl dihydropterin <=> AMP + H+ + 2-Amino-4-hydroxy-6-hydroxymethyl-7-8-dihydropteridinediphosphate | cytosol | 2.7.6.3 | H681_RS02445 and H681_RS21045 | -

Genes: H681_RS21175, H681_RS02440, H681_RS20005, H681_RS10275, H681_RS01115, H681_RS02445, H681_RS21045, H681_RS09340, H681_RS23505, H681_RS13320, H681_RS16045, H681_RS02585, H681_RS10560, H681_RS16690